De Novo Triacylglycerol Biosynthesis TG(18:2(9Z,12Z)/20:1(11Z)/18:3(6Z,9Z,12Z)) (SMP0024243, PW025118)

Organism: Homo sapiens
Category: Metabolite Pathway / Metabolic

Description
A triglyceride (TG, triacylglycerol, TAG, or triacylglyceride) is an ester derived from glycerol and three fatty acids. Triglycerides are the main constituents of body fat in humans and other animals, as well as vegetable fat. They are also present in the blood to enable the bidirectional transference of adipose fat and blood glucose from the liver, and are a major component of human skin oils. (Wikipedia) De novo biosynthesis of triglycerides is also known as the phosphatidic acid pathway, and it is mainly associated with the liver and adipose tissue. All membrane-localized enzymes are coloured dark green in the image. First, dihydroxyacetone phosphate (or glycerone phosphate) from glycolysis is used by the cytosolic enzyme glycerol-3-phosphate dehydrogenase [NAD(+)] to synthesize sn-glycerol 3-phosphate. Second, the mitochondrial outer membrane enzyme glycerol-3-phosphate acyltransferase esterifies an acyl-group to the sn-1 position of sn-glycerol 3-phosphate to form 1-acyl-sn-glycerol 3-phosphate (lysophosphatidic acid or LPA). The next three steps are localized to the endoplasmic reticulum membrane. The enzyme 1-acyl-sn-glycerol-3-phosphate acyltransferase converts LPA into phosphatidic acid (1,2-diacyl-sn-glycerol 3-phosphate) by esterifying an acyl-group to the sn-2 position of the glycerol backbone. Next, magnesium-dependent phosphatidate phosphatase catalyzes the conversion of phosphatidic acid into diacylglycerol. Last, the enzyme diacylglycerol O-acyltransferase synthesizes triacylglycerol from diacylglycerol and a fatty acyl-CoA.

Reactions and transport
1. NADH + Dihydroxyacetone phosphate + Hydrogen Ion => NAD + Glycerol 3-phosphate; enzyme: Glycerol-3-phosphate dehydrogenase [NAD(+)], cytoplasmic (GPD1)
2. Linoleoyl-CoA + Glycerol 3-phosphate => Coenzyme A + LPA(18:2(9Z,12Z)/0:0); enzyme: Glycerol-3-phosphate acyltransferase 1, mitochondrial (GPAM)
3. Gondoyl-CoA + LPA(18:2(9Z,12Z)/0:0) => Coenzyme A + PA(18:2(9Z,12Z)/20:1(11Z)); enzyme: 1-acyl-sn-glycerol-3-phosphate acyltransferase alpha (AGPAT1)
4. Water + PA(18:2(9Z,12Z)/20:1(11Z)) => DG(18:2(9Z,12Z)/20:1(11Z)/0:0) + Phosphate; enzyme: Phosphatidate phosphatase LPIN1 (LPIN1)
5. gamma-Linolenoyl-CoA + DG(18:2(9Z,12Z)/20:1(11Z)/0:0) => TG(18:2(9Z,12Z)/20:1(11Z)/18:3(6Z,9Z,12Z)) + Coenzyme A; enzyme: Diacylglycerol O-acyltransferase 1 (DGAT1)

Linked pathways
Glycolysis via Dihydroxyacetone phosphate

Proteins
1-acyl-sn-glycerol-3-phosphate acyltransferase alpha (AGPAT1, Q99943); Diacylglycerol O-acyltransferase 1 (DGAT1, O75907); Glycerol-3-phosphate acyltransferase 1, mitochondrial (GPAM, Q9HCL2); Glycerol-3-phosphate dehydrogenase [NAD(+)], cytoplasmic (GPD1, P21695); Phosphatidate phosphatase LPIN1 (LPIN1, Q14693)

Metabolites
Coenzyme A; DG(18:2(9Z,12Z)/20:1(11Z)/0:0); Dihydroxyacetone phosphate; Glycerol 3-phosphate; Gondoyl-CoA; Hydrogen Ion; LPA(18:2(9Z,12Z)/0:0); Linoleoyl-CoA; NAD; NADH; PA(18:2(9Z,12Z)/20:1(11Z)); Phosphate; TG(18:2(9Z,12Z)/20:1(11Z)/18:3(6Z,9Z,12Z)); Water; gamma-Linolenoyl-CoA

References
PMID 18238778, PMID 21873652, PMID 16214399, PMID 8944226, PMID 24549054, PMID 7772607, PMID 14702039, PMID 17974005